Alanine, aspartate and glutamate metabolism in Lacticaseibacillus rhamnosus HN001
Subsystem of Lactobacillus rhamnosus HN001 (Tjmoutinho/Lactobacillus), a genome-scale metabolic model of Lacticaseibacillus rhamnosus HN001. It holds 12 reactions and 13 genes.
The model file names no subsystems; reactions are grouped by the subsystem or pathway that their identifiers have in BiGG, VMH, KEGG or MetaCyc, so a group may be only a fragment of its pathway.

reaction | equation | compartment | EC | gene rule | PMID
rxn00509_c: Succinate-semialdehyde:NADP+ oxidoreductase | H2O + NADP + 4-Oxobutanoate → NADPH + Succinate + 2 H+ | cytosol | 1.2.1.16, 1.2.1.79 | 486408_._6_._peg_._2606 | -
rxn00345_c: N-Acetyl-L-aspartate amidohydrolase | H2O + N-Acetyl-L-aspartate ⇌ Acetate + L-Aspartate | cytosol | 3.5.1.15 | 486408_._6_._peg_._756 | -
rxn00260_c: L-Aspartate:2-oxoglutarate aminotransferase | 2-Oxoglutarate + L-Aspartate ⇌ L-Glutamate + Oxaloacetate | cytosol | 2.6.1.1 | 486408_._6_._peg_._1515 or 486408_._6_._peg_._919 | -
rxn00187_c: L-Glutamate:ammonia ligase (ADP-forming) | ATP + NH3 + L-Glutamate → ADP + Phosphate + L-Glutamine + H+ | cytosol | 6.3.1.2 | 486408_._6_._peg_._319 | -
rxn00085_c: L-Glutamate:NADP+ oxidoreductase (transaminating) | NADP + 2 L-Glutamate ⇌ NADPH + 2-Oxoglutarate + L-Glutamine + H+ | cytosol | 1.4.1.13 | 486408_._6_._peg_._1895 and 486408_._6_._peg_._1896 | -
rxn00184_c: L-Glutamate:NADP+ oxidoreductase (deaminating) | H2O + NADP + L-Glutamate ⇌ NADPH + NH3 + 2-Oxoglutarate + H+ | cytosol | 1.4.1.3, 1.4.1.4 | 486408_._6_._peg_._147 | -
rxn01434_c: L-Citrulline:L-aspartate ligase (AMP-forming) | ATP + L-Aspartate + Citrulline ⇌ PPi + AMP + 2 H+ + L-Argininosuccinate | cytosol | 6.3.4.5 | 486408_._6_._peg_._806 | -
rxn00802_c: 2-(Nomega-L-arginino)succinate arginine-lyase (fumarate-forming) | L-Argininosuccinate ⇌ L-Arginine + Fumarate | cytosol | 4.3.2.1 | 486408_._6_._peg_._807 | -
rxn00347_c: L-Aspartate ammonia-lyase | L-Aspartate ⇌ NH3 + Fumarate | cytosol | 3.5.1.38, 4.3.1.1 | 486408_._6_._peg_._1407 | -
rxn00508_c: Succinate-semialdehyde:NAD+ oxidoreductase | H2O + NAD + 4-Oxobutanoate → NADH + Succinate + 2 H+ | cytosol | 1.2.1.16, 1.2.1.24 | 486408_._6_._peg_._2606 | -
rxn00113_c: Carbon-dioxide:ammonia ligase (ADP-forming,carbamate-phosphorylating) | H2O + 2 ATP + CO2 + NH3 ⇌ 2 ADP + Phosphate + 3 H+ + Carbamoylphosphate | cytosol | 6.3.4.16, 6.3.4.16- | 486408_._6_._peg_._1910 | -
rxn00342_c: L-Asparagine amidohydrolase | H2O + L-Asparagine → NH3 + L-Aspartate | cytosol | 3.5.1.1, 3.5.1.38 | 486408_._6_._peg_._2106 | -

Genes: 486408_._6_._peg_._2606, 486408_._6_._peg_._807, 486408_._6_._peg_._756, 486408_._6_._peg_._319, 486408_._6_._peg_._1910, 486408_._6_._peg_._147, 486408_._6_._peg_._1515, 486408_._6_._peg_._919, 486408_._6_._peg_._806, 486408_._6_._peg_._1895, 486408_._6_._peg_._1896, 486408_._6_._peg_._2106, 486408_._6_._peg_._1407